# Cardiolipin Biosynthesis CL(i-13:0/i-21:0/i-16:0/a-17:0) (SMP0060024, PW060970)

Organism: Homo sapiens
Category: Metabolite Pathway / Disease

## Description
Cardiolipin (CL) is an important component of the inner mitochondrial membrane where it constitutes about 20% of the total lipid composition. It is essential for the optimal function of numerous enzymes that are involved in mitochondrial energy metabolism. (Wikipedia) Cardiolipin biosynthesis occurs mainly in the mitochondria, but there also exists an alternative synthesis route for CDP-diacylglycerol that takes place in the endoplasmic reticulum. This second route may supplement this pathway. All membrane-localized enzymes are coloured dark green in the image. First, dihydroxyacetone phosphate (or glycerone phosphate) from glycolysis is used by the cytosolic enzyme glycerol-3-phosphate dehydrogenase [NAD(+)] to synthesize sn-glycerol 3-phosphate. Second, the mitochondrial outer membrane enzyme glycerol-3-phosphate acyltransferase esterifies an acyl-group to the sn-1 position of sn-glycerol 3-phosphate to form 1-acyl-sn-glycerol 3-phosphate (lysophosphatidic acid or LPA). Third, the enzyme 1-acyl-sn-glycerol-3-phosphate acyltransferase converts LPA into phosphatidic acid (PA or 1,2-diacyl-sn-glycerol 3-phosphate) by esterifying an acyl-group to the sn-2 position of the glycerol backbone. PA is then transferred to the inner mitochondrial membrane to continue cardiolipin synthesis. Fourth, magnesium-dependent phosphatidate cytidylyltransferase catalyzes the conversion of PA into CDP-diacylglycerol. Fifth, CDP-diacylglycerol--glycerol-3-phosphate 3-phosphatidyltransferase synthesizes phosphatidylglycerophosphate (PGP). Sixth, phosphatidylglycerophosphatase and protein-tyrosine phosphatase dephosphorylates PGP to form phosphatidylglycerol (PG). Last, cardiolipin synthase catalyzes the synthesis of cardiolipin by transferring a phosphatidyl group from a second CDP-diacylglycerol to PG. It requires a divalent metal cation cofactor. Newly synthesized cardiolipins undergo remodeling, a process carried out by the enzyme tafazzin. A mutated tafazzin gene disrupts this post-synthetic remodeling and causes Barth syndrome (BTHS), an X-linked human disease (PMID: 16973164). BTHS patients seem to lack acyl specificity and consequently, many potential cardiolipin species can exist (PMID: 16226238).

## Proteins
Phosphatidate cytidylyltransferase 2 (CDS2, O95674); Cardiolipin synthase (CRLS1, Q9UJA2); CDP-diacylglycerol--glycerol-3-phosphate 3-phosphatidyltransferase, mitochondrial (PGS1, Q32NB8); Glycerol-3-phosphate acyltransferase 1, mitochondrial (GPAM, Q9HCL2); Glycerol-3-phosphate dehydrogenase [NAD(+)], cytoplasmic (GPD1, P21695); Phosphatidylglycerophosphatase and protein-tyrosine phosphatase 1 (PTPMT1, Q8WUK0); 1-acyl-sn-glycerol-3-phosphate acyltransferase epsilon (AGPAT5, Q9NUQ2)

## Metabolites
CDP-DG(i-13:0/i-21:0); CDP-DG(i-16:0/a-17:0); CL(i-13:0/i-21:0/i-16:0/a-17:0); Coenzyme A; Cytidine monophosphate; Cytidine triphosphate; Dihydroxyacetone phosphate; Glycerol 3-phosphate; Hydrogen Ion; Isoheneicosanoyl-CoA; Isotridecanoyl-CoA; LPA(i-13:0/0:0); NAD; NADH; PA(i-13:0/i-21:0); PG(i-13:0/i-21:0); PGP(i-13:0/i-21:0); Phosphate; Pyrophosphate; Water

## Reactions and transport
1. NADH + Dihydroxyacetone phosphate + Hydrogen Ion => NAD + Glycerol 3-phosphate; enzyme: Glycerol-3-phosphate dehydrogenase [NAD(+)], cytoplasmic (GPD1)
2. Isotridecanoyl-CoA + Glycerol 3-phosphate => Coenzyme A + LPA(i-13:0/0:0); enzyme: Glycerol-3-phosphate acyltransferase 1, mitochondrial (GPAM)
3. LPA(i-13:0/0:0) + Isoheneicosanoyl-CoA => Coenzyme A + PA(i-13:0/i-21:0); enzyme: 1-acyl-sn-glycerol-3-phosphate acyltransferase epsilon (AGPAT5)
4. Cytidine triphosphate + PA(i-13:0/i-21:0) => CDP-DG(i-13:0/i-21:0) + Pyrophosphate; enzyme: Phosphatidate cytidylyltransferase 2 (CDS2); EC 2.7.7.41
5. CDP-DG(i-13:0/i-21:0) + Glycerol 3-phosphate => Cytidine monophosphate + PGP(i-13:0/i-21:0); enzyme: CDP-diacylglycerol--glycerol-3-phosphate 3-phosphatidyltransferase, mitochondrial (PGS1); EC 2.7.8.5
6. PGP(i-13:0/i-21:0) + Water => PG(i-13:0/i-21:0) + Phosphate; enzyme: Phosphatidylglycerophosphatase and protein-tyrosine phosphatase 1 (PTPMT1)
7. PG(i-13:0/i-21:0) + CDP-DG(i-16:0/a-17:0) => Cytidine monophosphate + CL(i-13:0/i-21:0/i-16:0/a-17:0); enzyme: Cardiolipin synthase (CRLS1)

## Linked pathways
Glycolysis via Dihydroxyacetone phosphate

## References
PMID 16678169, PMID 21173190, PMID 22409430, PMID 18238778, PMID 16460752, PMID 24549054, PMID 7772607, PMID 14702039, PMID 17974005